A KEGG organism pathway
Organism: Sphingomonas sp. R1 (Prokaryotes > Bacteria > Alphaproteobacteria > Sphingomonas)
Projected from a reference pathway through KEGG orthologs, so not all of it need apply to this organism.
Only part of this genome's gene assignments is listed here.

Reactions
* Sulfate => Adenylyl sulfate. ATP + Sulfate <=> Diphosphate + Adenylyl sulfate (R00529, EC 2.7.7.4). Catalysed by bifunctional enzyme CysN/CysC: cysN (OIM94_18240); sulfate adenylyltransferase subunit 2: cysD (OIM94_18245).
* Adenylyl sulfate => 3'-Phosphoadenylyl sulfate. ATP + Adenylyl sulfate <=> ADP + 3'-Phosphoadenylyl sulfate (R00509, EC 2.7.1.25). Catalysed by bifunctional enzyme CysN/CysC: cysN.
* Hydrogen sulfide => L-Cysteine. O-Acetyl-L-serine + Hydrogen sulfide <=> L-Cysteine + Acetate (R00897, EC 2.5.1.47). Catalysed by cysteine synthase: cysK (OIM94_04010), OIM94_06800.

Name of this pathway: Sulfur cycle - Sphingomonas sp. R1
KEGG pathway sprr01320
Class: Pathway map

Modules complete in this genome
* Cysteine biosynthesis, serine => cysteine (M00021)
